Pathway: Galactose metabolism - Methanosarcina siciliae HI350
KEGG pathway msz00052
Organism: Methanosarcina siciliae HI350 (Prokaryotes > Archaea > Methanobacteriota > Methanosarcina)
Projected from a reference pathway through KEGG orthologs, so not all of it need apply to this organism.
Class: Metabolism > Carbohydrate metabolism

[Galactose degradation, Leloir pathway, galactose => alpha-D-glucose-1P (module M00632, partly present)]
Step 1: D-Galactose => alpha-D-Galactose. Reaction R10619. No gene is listed for this step.
Step 2: alpha-D-Galactose => alpha-D-Galactose 1-phosphate. Reaction R01092. No gene is listed for this step.
Step 3: alpha-D-Galactose 1-phosphate + UDP-glucose <=> UDP-alpha-D-galactose + D-Glucose 1-phosphate. UDP-glucose + alpha-D-Galactose 1-phosphate <=> D-Glucose 1-phosphate + UDP-alpha-D-galactose (R00955, EC 2.7.7.12). Catalysed by UDPglucose--hexose-1-phosphate uridylyltransferase: MSSIH_3030.
Step 4: UDP-alpha-D-galactose <=> UDP-glucose. UDP-glucose <=> UDP-alpha-D-galactose (R00291, EC 5.1.3.2). Catalysed by UDP-glucose 4-epimerase: MSSIH_2849, MSSIH_3671, MSSIH_3713.

[Further reactions]
* D-Glucose 1-phosphate <=> UDP-glucose. UTP + D-Glucose 1-phosphate <=> Diphosphate + UDP-glucose (R00289, EC 2.7.7.9). Catalysed by UTP--glucose-1-phosphate uridylyltransferase: MSSIH_3670.
* D-Glucose 1-phosphate <=> alpha-D-Glucose 6-phosphate (R00959, EC 5.4.2.2). Catalysed by phosphomannomutase / phosphoglucomutase: MSSIH_0196.
